Toluene degradation in Taylorella equigenitalis 14/56
Subsystem of Path2Models BMID000000142279, a genome-scale metabolic model of Taylorella equigenitalis 14/56. It holds 1 reaction and 1 gene.
The model assigns no subsystems; reactions are grouped by the KEGG pathway of their KEGG reaction, so a group may be only a fragment of its pathway. Arrows are two-way because the pipeline did not curate directions.

1. Toluene,NADPH:oxogen oxidoreductase (3-hydroxylating) (MNXR15357_i), EC 1.14.13.-
   H2O + 3-phenylphenol + NADP(+) <=> H(+) + dioxygen + NADPH + toluene  (intracellular)
   Genes: KUK_0855